One subsystem of AGORA2 Helicobacter pylori GAM80Ai, a genome-scale metabolic model of Helicobacter pylori GAM80Ai, version 2.01: 12 reactions and 16 genes.
Reactions are grouped by the subsystem they have in other AGORA2 strains.

1. Lysine biosynthesis AAA pathway 2/AcetylCoA to Lysine
   N2-Acetyl-L-aminoadipyl-delta-phosphate + Nicotinamide adenine dinucleotide phosphate - reduced => N2-Acetyl-L-aminoadipate semialdehyde + Nicotinamide adenine dinucleotide phosphate + hydrogenphosphate  (cytoplasm)
   Genes: WP_001964220.1 or HMPREF1426_RS08560

2. N2-(D-1-carboxylethyl)-L-lysine:NADP+ oxidoreductase (L-lysine-forming)
   Water + Lysopine + Nicotinamide adenine dinucleotide phosphate <=> proton + L-lysine + Nicotinamide adenine dinucleotide phosphate - reduced + Pyruvate  (cytoplasm)
   Genes: HMPREF1426_RS02925 or WP_001963069.1

3. lysine decarboxylase, EC 4.1.1.18
   proton + L-lysine => 1,5-Diaminopentane + Carbon dioxide  (cytoplasm)
   Genes: WP_001963105.1 or HMPREF1426_RS03215

4. 4-hydroxy-tetrahydrodipicolinate synthase
   L-Aspartate 4-semialdehyde + Pyruvate <=> 4-hydroxy-tetrahydrodipicolinate + Water + proton  (cytoplasm)
   Genes: 1159054.3.1597.peg

5. 4-hydroxy-tetrahydrodipicolinate reductase
   4-hydroxy-tetrahydrodipicolinate + proton + Nicotinamide adenine dinucleotide - reduced <=> Water + Nicotinamide adenine dinucleotide + 2,3,4,5-Tetrahydrodipicolinate  (cytoplasm)
   Genes: 1159054.3.114.peg

6. tetrahydrodipicolinate succinylase, EC 2.3.1.117
   Water + Succinyl-CoA + 2,3,4,5-Tetrahydrodipicolinate => Coenzyme A + N-Succinyl-2-L-amino-6-oxoheptanedioate  (cytoplasm)
   Genes: 1159054.3.737.peg

7. succinyldiaminopimelate transaminase, EC 2.6.1.17
   2-Oxoglutarate + N-Succinyl-LL-2,6-diaminoheptanedioate <=> L-glutamate + N-Succinyl-2-L-amino-6-oxoheptanedioate  (cytoplasm)
   Genes: 1159054.3.739_9.peg

8. N6-(L-1,3-Dicarboxypropyl)-L-lysine:NAD+ oxidoreductase
   Water + Nicotinamide adenine dinucleotide + L-saccharopinate(1-) <=> L-allysine + L-glutamate + proton + Nicotinamide adenine dinucleotide - reduced  (cytoplasm)
   Genes: WP_000557663.1

9. N-acetyl-L,L-diaminopimelate deacetylase, EC 3.5.1.47
   Water + N6-Acetyl-LL-2,6-diaminoheptanedioate <=> LL-2,6-Diaminoheptanedioate + Acetate  (cytoplasm)
   Genes: 1159054.3.801_17.peg

10. diaminopimelate epimerase, EC 5.1.1.7
   LL-2,6-Diaminoheptanedioate <=> meso-2,6-Diaminoheptanedioate  (cytoplasm)
   Genes: WP_001964443.1 or HMPREF1426_RS09370

11. diaminopimelate decarboxylase, EC 4.1.1.20
   meso-2,6-Diaminoheptanedioate + proton => Carbon dioxide + L-lysine  (cytoplasm)
   Genes: 1159054.3.1593_21.peg

12. succinyl-diaminopimelate desuccinylase, EC 3.5.1.18
   Water + N-Succinyl-LL-2,6-diaminoheptanedioate => LL-2,6-Diaminoheptanedioate + Succinate  (cytoplasm)
   Genes: 1159054.3.1370.peg

Genes: 1159054.3.114.peg, 1159054.3.1597.peg, WP_001964220.1, HMPREF1426_RS08560, HMPREF1426_RS02925, WP_001963069.1, 1159054.3.801_17.peg, 1159054.3.1593_21.peg, WP_001964443.1, HMPREF1426_RS09370, WP_001963105.1, HMPREF1426_RS03215, WP_000557663.1, 1159054.3.1370.peg, 1159054.3.739_9.peg, 1159054.3.737.peg

Subsystem: Lysine metabolism